Organism: Mus musculus
Category: Metabolite Pathway / Metabolic
Propagated by homology from SMP0042005

## Description
A triglyceride (TG, triacylglycerol, TAG, or triacylglyceride) is an ester derived from glycerol and three fatty acids. Triglycerides are the main constituents of body fat in humans and other animals, as well as vegetable fat. They are also present in the blood to enable the bidirectional transference of adipose fat and blood glucose from the liver, and are a major component of human skin oils (Wikipedia). De novo biosynthesis of triglycerides is also known as the phosphatidic acid pathway, and it is mainly associated with the liver and adipose tissue. All membrane-localized enzymes are coloured dark green in the image. First, dihydroxyacetone phosphate (or glycerone phosphate) from glycolysis is used by the cytosolic enzyme glycerol-3-phosphate dehydrogenase [NAD(+)] to synthesize sn-glycerol 3-phosphate. Second, the mitochondrial outer membrane enzyme glycerol-3-phosphate acyltransferase esterifies an acyl-group to the sn-1 position of sn-glycerol 3-phosphate to form 1-acyl-sn-glycerol 3-phosphate (lysophosphatidic acid or LPA). The next three steps are localized to the endoplasmic reticulum membrane. The enzyme 1-acyl-sn-glycerol-3-phosphate acyltransferase converts LPA into phosphatidic acid (1,2-diacyl-sn-glycerol 3-phosphate) by esterifying an acyl-group to the sn-2 position of the glycerol backbone. Next, magnesium-dependent phosphatidate phosphatase catalyzes the conversion of phosphatidic acid into diacylglycerol. Last, the enzyme diacylglycerol O-acyltransferase synthesizes triacylglycerol from diacylglycerol and a fatty acyl-CoA.

## Proteins
Diacylglycerol O-acyltransferase 1 (Dgat1, Q9Z2A7); Glycerol-3-phosphate acyltransferase 1, mitochondrial (Gpam, Q61586); Phosphatidate phosphatase LPIN1 (Lpin1, Q91ZP3); 1-acyl-sn-glycerol-3-phosphate acyltransferase beta (Agpat2, Q8K3K7); Glycerol-3-phosphate dehydrogenase [NAD(+)], cytoplasmic (Gpd1, P13707)

## Metabolites
Anteisopentadecanoyl-CoA; Coenzyme A; DG(i-22:0/a-15:0/0:0); Dihydroxyacetone phosphate; Glycerol 3-phosphate; Hydrogen Ion; Isodocosanoyl-CoA; Isotetradecanoyl-CoA; LPA(i-22:0/0:0); NAD; NADH; PA(i-22:0/a-15:0); Phosphate; TG(i-22:0/a-15:0/i-14:0); Water

## Reactions
1. NADH + Dihydroxyacetone phosphate + Hydrogen Ion => NAD + Glycerol 3-phosphate; catalysed by Glycerol-3-phosphate dehydrogenase [NAD(+)], cytoplasmic (Gpd1)
2. Isodocosanoyl-CoA + Glycerol 3-phosphate => Coenzyme A + LPA(i-22:0/0:0); catalysed by Glycerol-3-phosphate acyltransferase 1, mitochondrial (Gpam)
3. Transport: LPA(i-22:0/0:0) [Mitochondrial Outer Membrane] => LPA(i-22:0/0:0) [Endoplasmic Reticulum Membrane]
4. Anteisopentadecanoyl-CoA + LPA(i-22:0/0:0) => Coenzyme A + PA(i-22:0/a-15:0); catalysed by 1-acyl-sn-glycerol-3-phosphate acyltransferase beta (Agpat2)
5. Water + PA(i-22:0/a-15:0) => DG(i-22:0/a-15:0/0:0) + Phosphate; catalysed by Phosphatidate phosphatase LPIN1 (Lpin1)
6. DG(i-22:0/a-15:0/0:0) + Isotetradecanoyl-CoA => Coenzyme A + TG(i-22:0/a-15:0/i-14:0); catalysed by Diacylglycerol O-acyltransferase 1 (Dgat1)

## Linked pathways
Glycolysis via Dihydroxyacetone phosphate

## References
PMID 8944226, PMID 3027100, PMID 3755721, PMID 3015943, PMID 11792863, PMID 11138012, PMID 16141072

Pathway: De Novo Triacylglycerol Biosynthesis TG(i-22:0/a-15:0/i-14:0) (SMP0104302, PW105342)